A KEGG organism pathway
Organism: Coccinella septempunctata (seven-spotted ladybird) (Eukaryotes > Animals > Insects > Coleoptera)
The steps and any description are KEGG's general ones. This genome's genes are matched to them by orthology.

## Reaction sequence 1
1) Acetyl-[acyl-carrier protein] + Malonyl-[acyl-carrier protein] => Acetoacetyl-[acp]. Acetyl-[acyl-carrier protein] + Malonyl-[acyl-carrier protein] <=> Acetoacetyl-[acp] + CO2 + Acyl-carrier protein (R04355, EC 2.3.1.179, 2.3.1.85). Catalysed by fatty acid synthase, animal type: 123308581, 123309761, 123318444, 123320890, 123320891, 123321139, 123322789; 3-oxoacyl-[acyl-carrier-protein] synthase II: 123313007.
2) Acetoacetyl-[acp] => (3R)-3-Hydroxybutanoyl-[acyl-carrier protein]. (3R)-3-Hydroxybutanoyl-[acyl-carrier protein] + NADP+ <=> Acetoacetyl-[acp] + NADPH + H+ (R04533, EC 2.3.1.85). Catalysed by fatty acid synthase, animal type: 123308581, 123309761, 123318444, 123320890, 123320891, 123321139, 123322789.
3) (3R)-3-Hydroxybutanoyl-[acyl-carrier protein] => But-2-enoyl-[acyl-carrier protein]. (3R)-3-Hydroxybutanoyl-[acyl-carrier protein] <=> But-2-enoyl-[acyl-carrier protein] + H2O (R04428, EC 2.3.1.85). Catalysed by fatty acid synthase, animal type: 123308581, 123309761, 123318444, 123320890, 123320891, 123321139, 123322789.
4) But-2-enoyl-[acyl-carrier protein] => Butyryl-[acp]. Butyryl-[acp] + NADP+ <=> But-2-enoyl-[acyl-carrier protein] + NADPH + H+ (R04430, EC 2.3.1.85, 1.3.1.-). Catalysed by fatty acid synthase, animal type: 123308581, 123309761, 123318444, 123320890, 123320891, 123321139, 123322789; mitochondrial enoyl-[acyl-carrier protein] reductase / trans-2-enoyl-CoA reductase: 123316730.
5) Butyryl-[acp] + Malonyl-[acyl-carrier protein] => 3-Oxohexanoyl-[acp]. Butyryl-[acp] + Malonyl-[acyl-carrier protein] <=> 3-Oxohexanoyl-[acp] + CO2 + Acyl-carrier protein (R04952, EC 2.3.1.179, 2.3.1.85). Catalysed by fatty acid synthase, animal type: 123308581, 123309761, 123318444, 123320890, 123320891, 123321139, 123322789; 3-oxoacyl-[acyl-carrier-protein] synthase II: 123313007.
6) 3-Oxohexanoyl-[acp] => (3R)-3-Hydroxyhexanoyl-[acyl-carrier protein]. (3R)-3-Hydroxyhexanoyl-[acyl-carrier protein] + NADP+ <=> 3-Oxohexanoyl-[acp] + NADPH + H+ (R04953, EC 2.3.1.85). Catalysed by fatty acid synthase, animal type: 123308581, 123309761, 123318444, 123320890, 123320891, 123321139, 123322789.
7) (3R)-3-Hydroxyhexanoyl-[acyl-carrier protein] => trans-Hex-2-enoyl-[acp]. (3R)-3-Hydroxyhexanoyl-[acyl-carrier protein] <=> trans-Hex-2-enoyl-[acp] + H2O (R04954, EC 2.3.1.85). Catalysed by fatty acid synthase, animal type: 123308581, 123309761, 123318444, 123320890, 123320891, 123321139, 123322789.
8) trans-Hex-2-enoyl-[acp] => Hexanoyl-[acp]. Hexanoyl-[acp] + NADP+ <=> trans-Hex-2-enoyl-[acp] + NADPH + H+ (R04956, EC 2.3.1.85, 1.3.1.-). Catalysed by fatty acid synthase, animal type: 123308581, 123309761, 123318444, 123320890, 123320891, 123321139, 123322789; mitochondrial enoyl-[acyl-carrier protein] reductase / trans-2-enoyl-CoA reductase: 123316730.
9) Hexanoyl-[acp] + Malonyl-[acyl-carrier protein] => 3-Oxooctanoyl-[acp]. Hexanoyl-[acp] + Malonyl-[acyl-carrier protein] <=> 3-Oxooctanoyl-[acp] + CO2 + Acyl-carrier protein (R04957, EC 2.3.1.179, 2.3.1.85). Catalysed by fatty acid synthase, animal type: 123308581, 123309761, 123318444, 123320890, 123320891, 123321139, 123322789; 3-oxoacyl-[acyl-carrier-protein] synthase II: 123313007.
10) 3-Oxooctanoyl-[acp] => (3R)-3-Hydroxyoctanoyl-[acyl-carrier protein]. (3R)-3-Hydroxyoctanoyl-[acyl-carrier protein] + NADP+ <=> 3-Oxooctanoyl-[acp] + NADPH + H+ (R04536, EC 2.3.1.85). Catalysed by fatty acid synthase, animal type: 123308581, 123309761, 123318444, 123320890, 123320891, 123321139, 123322789.
11) (3R)-3-Hydroxyoctanoyl-[acyl-carrier protein] => trans-Oct-2-enoyl-[acp]. (3R)-3-Hydroxyoctanoyl-[acyl-carrier protein] <=> trans-Oct-2-enoyl-[acp] + H2O (R04537, EC 2.3.1.85). Catalysed by fatty acid synthase, animal type: 123308581, 123309761, 123318444, 123320890, 123320891, 123321139, 123322789.
12) trans-Oct-2-enoyl-[acp] => Octanoyl-[acp]. Octanoyl-[acp] + NADP+ <=> trans-Oct-2-enoyl-[acp] + NADPH + H+ (R04959, EC 2.3.1.85, 1.3.1.-). Catalysed by fatty acid synthase, animal type: 123308581, 123309761, 123318444, 123320890, 123320891, 123321139, 123322789; mitochondrial enoyl-[acyl-carrier protein] reductase / trans-2-enoyl-CoA reductase: 123316730.
13) Octanoyl-[acp] + Malonyl-[acyl-carrier protein] => 3-Oxodecanoyl-[acp]. Octanoyl-[acp] + Malonyl-[acyl-carrier protein] <=> 3-Oxodecanoyl-[acp] + CO2 + Acyl-carrier protein (R04960, EC 2.3.1.179, 2.3.1.85). Catalysed by fatty acid synthase, animal type: 123308581, 123309761, 123318444, 123320890, 123320891, 123321139, 123322789; 3-oxoacyl-[acyl-carrier-protein] synthase II: 123313007.
14) 3-Oxodecanoyl-[acp] => (3R)-3-Hydroxydecanoyl-[acyl-carrier protein]. (3R)-3-Hydroxydecanoyl-[acyl-carrier protein] + NADP+ <=> 3-Oxodecanoyl-[acp] + NADPH (R04534, EC 2.3.1.85). Catalysed by fatty acid synthase, animal type: 123308581, 123309761, 123318444, 123320890, 123320891, 123321139, 123322789.
15) (3R)-3-Hydroxydecanoyl-[acyl-carrier protein] => trans-Dec-2-enoyl-[acp]. (3R)-3-Hydroxydecanoyl-[acyl-carrier protein] <=> trans-Dec-2-enoyl-[acp] + H2O (R04535, EC 2.3.1.85). Catalysed by fatty acid synthase, animal type: 123308581, 123309761, 123318444, 123320890, 123320891, 123321139, 123322789.
16) trans-Dec-2-enoyl-[acp] => Decanoyl-[acp]. Decanoyl-[acp] + NADP+ <=> trans-Dec-2-enoyl-[acp] + NADPH + H+ (R04962, EC 2.3.1.85, 1.3.1.-). Catalysed by fatty acid synthase, animal type: 123308581, 123309761, 123318444, 123320890, 123320891, 123321139, 123322789; mitochondrial enoyl-[acyl-carrier protein] reductase / trans-2-enoyl-CoA reductase: 123316730.
17) Decanoyl-[acp] + Malonyl-[acyl-carrier protein] => 3-Oxododecanoyl-[acp]. Decanoyl-[acp] + Malonyl-[acyl-carrier protein] <=> 3-Oxododecanoyl-[acp] + CO2 + Acyl-carrier protein (R04963, EC 2.3.1.179, 2.3.1.85). Catalysed by fatty acid synthase, animal type: 123308581, 123309761, 123318444, 123320890, 123320891, 123321139, 123322789; 3-oxoacyl-[acyl-carrier-protein] synthase II: 123313007.
18) 3-Oxododecanoyl-[acp] => (3R)-3-Hydroxydodecanoyl-[acyl-carrier protein]. (3R)-3-Hydroxydodecanoyl-[acyl-carrier protein] + NADP+ <=> 3-Oxododecanoyl-[acp] + NADPH + H+ (R04964, EC 2.3.1.85). Catalysed by fatty acid synthase, animal type: 123308581, 123309761, 123318444, 123320890, 123320891, 123321139, 123322789.
19) (3R)-3-Hydroxydodecanoyl-[acyl-carrier protein] => trans-Dodec-2-enoyl-[acp]. (3R)-3-Hydroxydodecanoyl-[acyl-carrier protein] <=> trans-Dodec-2-enoyl-[acp] + H2O (R04965, EC 2.3.1.85). Catalysed by fatty acid synthase, animal type: 123308581, 123309761, 123318444, 123320890, 123320891, 123321139, 123322789.
20) trans-Dodec-2-enoyl-[acp] => Dodecanoyl-[acyl-carrier protein]. Dodecanoyl-[acyl-carrier protein] + NADP+ <=> trans-Dodec-2-enoyl-[acp] + NADPH + H+ (R04725, EC 2.3.1.85, 1.3.1.-). Catalysed by fatty acid synthase, animal type: 123308581, 123309761, 123318444, 123320890, 123320891, 123321139, 123322789; mitochondrial enoyl-[acyl-carrier protein] reductase / trans-2-enoyl-CoA reductase: 123316730.
21) Dodecanoyl-[acyl-carrier protein] + Malonyl-[acyl-carrier protein] => 3-Oxotetradecanoyl-[acp]. Dodecanoyl-[acyl-carrier protein] + Malonyl-[acyl-carrier protein] <=> 3-Oxotetradecanoyl-[acp] + CO2 + Acyl-carrier protein (R04726, EC 2.3.1.179, 2.3.1.85). Catalysed by fatty acid synthase, animal type: 123308581, 123309761, 123318444, 123320890, 123320891, 123321139, 123322789; 3-oxoacyl-[acyl-carrier-protein] synthase II: 123313007.
22) 3-Oxotetradecanoyl-[acp] => (3R)-3-Hydroxytetradecanoyl-[acyl-carrier protein]. (3R)-3-Hydroxytetradecanoyl-[acyl-carrier protein] + NADP+ <=> 3-Oxotetradecanoyl-[acp] + NADPH + H+ (R04566, EC 2.3.1.85). Catalysed by fatty acid synthase, animal type: 123308581, 123309761, 123318444, 123320890, 123320891, 123321139, 123322789.
23) (3R)-3-Hydroxytetradecanoyl-[acyl-carrier protein] => trans-Tetradec-2-enoyl-[acp]. (3R)-3-Hydroxytetradecanoyl-[acyl-carrier protein] <=> trans-Tetradec-2-enoyl-[acp] + H2O (R04568, EC 2.3.1.85). Catalysed by fatty acid synthase, animal type: 123308581, 123309761, 123318444, 123320890, 123320891, 123321139, 123322789.
24) trans-Tetradec-2-enoyl-[acp] => Tetradecanoyl-[acp]. Tetradecanoyl-[acp] + NADP+ <=> trans-Tetradec-2-enoyl-[acp] + NADPH + H+ (R04967, EC 2.3.1.85, 1.3.1.-). Catalysed by fatty acid synthase, animal type: 123308581, 123309761, 123318444, 123320890, 123320891, 123321139, 123322789; mitochondrial enoyl-[acyl-carrier protein] reductase / trans-2-enoyl-CoA reductase: 123316730.
25) Tetradecanoyl-[acp] + Malonyl-[acyl-carrier protein] => 3-Oxohexadecanoyl-[acp]. Tetradecanoyl-[acp] + Malonyl-[acyl-carrier protein] <=> 3-Oxohexadecanoyl-[acp] + CO2 + Acyl-carrier protein (R04968, EC 2.3.1.179, 2.3.1.85). Catalysed by fatty acid synthase, animal type: 123308581, 123309761, 123318444, 123320890, 123320891, 123321139, 123322789; 3-oxoacyl-[acyl-carrier-protein] synthase II: 123313007.
26) 3-Oxohexadecanoyl-[acp] => (3R)-3-Hydroxypalmitoyl-[acyl-carrier protein]. (3R)-3-Hydroxypalmitoyl-[acyl-carrier protein] + NADP+ <=> 3-Oxohexadecanoyl-[acp] + NADPH + H+ (R04543, EC 2.3.1.85). Catalysed by fatty acid synthase, animal type: 123308581, 123309761, 123318444, 123320890, 123320891, 123321139, 123322789.
27) (3R)-3-Hydroxypalmitoyl-[acyl-carrier protein] => trans-Hexadec-2-enoyl-[acp]. (3R)-3-Hydroxypalmitoyl-[acyl-carrier protein] <=> trans-Hexadec-2-enoyl-[acp] + H2O (R04544, EC 2.3.1.85). Catalysed by fatty acid synthase, animal type: 123308581, 123309761, 123318444, 123320890, 123320891, 123321139, 123322789.
28) trans-Hexadec-2-enoyl-[acp] => Hexadecanoyl-[acp]. Hexadecanoyl-[acp] + NADP+ <=> trans-Hexadec-2-enoyl-[acp] + NADPH + H+ (R04970, EC 2.3.1.85, 1.3.1.-). Catalysed by fatty acid synthase, animal type: 123308581, 123309761, 123318444, 123320890, 123320891, 123321139, 123322789; mitochondrial enoyl-[acyl-carrier protein] reductase / trans-2-enoyl-CoA reductase: 123316730.

## Reaction sequence 2
1) Palmitoyl-CoA => trans-Hexadec-2-enoyl-CoA. Palmitoyl-CoA + FAD <=> trans-Hexadec-2-enoyl-CoA + FADH2 (R01279, EC 1.3.3.6, 1.3.8.7, 1.3.8.9). Catalysed by acyl-CoA oxidase: 123312731, 123313787, 123322123; acyl-CoA dehydrogenase: 123311348, 123318245; very long chain acyl-CoA dehydrogenase: Acadvl (123317940).
2) trans-Hexadec-2-enoyl-CoA <=> (S)-3-Hydroxyhexadecanoyl-CoA. (S)-3-Hydroxyhexadecanoyl-CoA <=> trans-Hexadec-2-enoyl-CoA + H2O (R04738, EC 4.2.1.17). Catalysed by enoyl-CoA hydratase: Echs1 (123317048); enoyl-CoA hydratase / long-chain 3-hydroxyacyl-CoA dehydrogenase: Mtpalpha (123312294).
3) (S)-3-Hydroxyhexadecanoyl-CoA <=> 3-Oxopalmitoyl-CoA. (S)-3-Hydroxyhexadecanoyl-CoA + NAD+ <=> 3-Oxopalmitoyl-CoA + NADH + H+ (R04737, EC 1.1.1.211, 1.1.1.35). Catalysed by 3-hydroxyacyl-CoA dehydrogenase: 123318026, 123318027; enoyl-CoA hydratase / long-chain 3-hydroxyacyl-CoA dehydrogenase: Mtpalpha.
4) 3-Oxopalmitoyl-CoA <=> Tetradecanoyl-CoA + Acetyl-CoA. Tetradecanoyl-CoA + Acetyl-CoA <=> CoA + 3-Oxopalmitoyl-CoA (R03991, EC 2.3.1.16). Catalysed by acetyl-CoA acyltransferase 2: yip2 (123306918); acetyl-CoA acyltransferase: Mtpbeta (123307694).
5) Tetradecanoyl-CoA => trans-Tetradec-2-enoyl-CoA. Tetradecanoyl-CoA + FAD <=> trans-Tetradec-2-enoyl-CoA + FADH2 (R03990, EC 1.3.3.6, 1.3.8.7, 1.3.8.9). Catalysed by acyl-CoA oxidase: 123312731, 123313787, 123322123; acyl-CoA dehydrogenase: 123311348, 123318245; very long chain acyl-CoA dehydrogenase: Acadvl.
6) trans-Tetradec-2-enoyl-CoA <=> (S)-3-Hydroxytetradecanoyl-CoA. (S)-3-Hydroxytetradecanoyl-CoA <=> trans-Tetradec-2-enoyl-CoA + H2O (R04740, EC 4.2.1.17). Catalysed by enoyl-CoA hydratase: Echs1; enoyl-CoA hydratase / long-chain 3-hydroxyacyl-CoA dehydrogenase: Mtpalpha.
7) (S)-3-Hydroxytetradecanoyl-CoA <=> 3-Oxotetradecanoyl-CoA. (S)-3-Hydroxytetradecanoyl-CoA + NAD+ <=> 3-Oxotetradecanoyl-CoA + NADH (R04739, EC 1.1.1.211, 1.1.1.35). Catalysed by 3-hydroxyacyl-CoA dehydrogenase: 123318026, 123318027; enoyl-CoA hydratase / long-chain 3-hydroxyacyl-CoA dehydrogenase: Mtpalpha.
8) 3-Oxotetradecanoyl-CoA <=> Lauroyl-CoA + Acetyl-CoA. Lauroyl-CoA + Acetyl-CoA <=> CoA + 3-Oxotetradecanoyl-CoA (R03858, EC 2.3.1.16). Catalysed by acetyl-CoA acyltransferase 2: yip2; acetyl-CoA acyltransferase: Mtpbeta.
9) Lauroyl-CoA => 2-trans-Dodecenoyl-CoA. Lauroyl-CoA + FAD <=> 2-trans-Dodecenoyl-CoA + FADH2 (R03857, EC 1.3.3.6, 1.3.8.7). Catalysed by acyl-CoA oxidase: 123312731, 123313787, 123322123; acyl-CoA dehydrogenase: 123311348, 123318245.
10) 2-trans-Dodecenoyl-CoA <=> (S)-3-Hydroxydodecanoyl-CoA. (S)-3-Hydroxydodecanoyl-CoA <=> 2-trans-Dodecenoyl-CoA + H2O (R04170, EC 4.2.1.17). Catalysed by enoyl-CoA hydratase: Echs1; enoyl-CoA hydratase / long-chain 3-hydroxyacyl-CoA dehydrogenase: Mtpalpha.
11) (S)-3-Hydroxydodecanoyl-CoA <=> 3-Oxododecanoyl-CoA. (S)-3-Hydroxydodecanoyl-CoA + NAD+ <=> 3-Oxododecanoyl-CoA + NADH + H+ (R04741, EC 1.1.1.211, 1.1.1.35). Catalysed by 3-hydroxyacyl-CoA dehydrogenase: 123318026, 123318027; enoyl-CoA hydratase / long-chain 3-hydroxyacyl-CoA dehydrogenase: Mtpalpha.
12) 3-Oxododecanoyl-CoA <=> Decanoyl-CoA + Acetyl-CoA. Decanoyl-CoA + Acetyl-CoA <=> CoA + 3-Oxododecanoyl-CoA (R04742, EC 2.3.1.16). Catalysed by acetyl-CoA acyltransferase 2: yip2; acetyl-CoA acyltransferase: Mtpbeta.
13) Decanoyl-CoA => trans-Dec-2-enoyl-CoA. Decanoyl-CoA + FAD <=> trans-Dec-2-enoyl-CoA + FADH2 (R04754, EC 1.3.3.6, 1.3.8.7). Catalysed by acyl-CoA oxidase: 123312731, 123313787, 123322123; acyl-CoA dehydrogenase: 123311348, 123318245.
14) trans-Dec-2-enoyl-CoA <=> (S)-Hydroxydecanoyl-CoA. (S)-Hydroxydecanoyl-CoA <=> trans-Dec-2-enoyl-CoA + H2O (R04744, EC 4.2.1.17). Catalysed by enoyl-CoA hydratase: Echs1; enoyl-CoA hydratase / long-chain 3-hydroxyacyl-CoA dehydrogenase: Mtpalpha.
15) (S)-Hydroxydecanoyl-CoA <=> 3-Oxodecanoyl-CoA. (S)-Hydroxydecanoyl-CoA + NAD+ <=> 3-Oxodecanoyl-CoA + NADH + H+ (R04743, EC 1.1.1.211, 1.1.1.35). Catalysed by 3-hydroxyacyl-CoA dehydrogenase: 123318026, 123318027; enoyl-CoA hydratase / long-chain 3-hydroxyacyl-CoA dehydrogenase: Mtpalpha.
16) 3-Oxodecanoyl-CoA <=> Octanoyl-CoA + Acetyl-CoA. Octanoyl-CoA + Acetyl-CoA <=> CoA + 3-Oxodecanoyl-CoA (R03778, EC 2.3.1.16). Catalysed by acetyl-CoA acyltransferase 2: yip2; acetyl-CoA acyltransferase: Mtpbeta.
17) Octanoyl-CoA => trans-Oct-2-enoyl-CoA. Octanoyl-CoA + FAD <=> trans-Oct-2-enoyl-CoA + FADH2 (R03777, EC 1.3.3.6, 1.3.8.7). Catalysed by acyl-CoA oxidase: 123312731, 123313787, 123322123; acyl-CoA dehydrogenase: 123311348, 123318245.
18) trans-Oct-2-enoyl-CoA <=> (S)-3-Hydroxyoctanoyl-CoA. (S)-3-Hydroxyoctanoyl-CoA <=> trans-Oct-2-enoyl-CoA + H2O (R04746, EC 4.2.1.17). Catalysed by enoyl-CoA hydratase: Echs1; enoyl-CoA hydratase / long-chain 3-hydroxyacyl-CoA dehydrogenase: Mtpalpha.
19) (S)-3-Hydroxyoctanoyl-CoA <=> 3-Oxooctanoyl-CoA. (S)-3-Hydroxyoctanoyl-CoA + NAD+ <=> 3-Oxooctanoyl-CoA + NADH + H+ (R04745, EC 1.1.1.211, 1.1.1.35). Catalysed by 3-hydroxyacyl-CoA dehydrogenase: 123318026, 123318027; enoyl-CoA hydratase / long-chain 3-hydroxyacyl-CoA dehydrogenase: Mtpalpha.
20) 3-Oxooctanoyl-CoA <=> Hexanoyl-CoA + Acetyl-CoA. Hexanoyl-CoA + Acetyl-CoA <=> CoA + 3-Oxooctanoyl-CoA (R04747, EC 2.3.1.16). Catalysed by acetyl-CoA acyltransferase 2: yip2; acetyl-CoA acyltransferase: Mtpbeta.
21) Hexanoyl-CoA => trans-Hex-2-enoyl-CoA. Hexanoyl-CoA + FAD <=> trans-Hex-2-enoyl-CoA + FADH2 (R04751, EC 1.3.3.6, 1.3.8.1, 1.3.8.5, 1.3.8.7). Catalysed by acyl-CoA oxidase: 123312731, 123313787, 123322123; butyryl-CoA dehydrogenase: 123316587, Arc42 (123320175); acyl-CoA dehydrogenase: 123311348, 123318245; short-chain 2-methylacyl-CoA dehydrogenase: 123323030.
22) trans-Hex-2-enoyl-CoA <=> (S)-Hydroxyhexanoyl-CoA. (S)-Hydroxyhexanoyl-CoA <=> trans-Hex-2-enoyl-CoA + H2O (R04749, EC 4.2.1.17). Catalysed by enoyl-CoA hydratase: Echs1; enoyl-CoA hydratase / long-chain 3-hydroxyacyl-CoA dehydrogenase: Mtpalpha.
23) (S)-Hydroxyhexanoyl-CoA <=> 3-Oxohexanoyl-CoA. (S)-Hydroxyhexanoyl-CoA + NAD+ <=> 3-Oxohexanoyl-CoA + NADH + H+ (R04748, EC 1.1.1.211, 1.1.1.35). Catalysed by 3-hydroxyacyl-CoA dehydrogenase: 123318026, 123318027; enoyl-CoA hydratase / long-chain 3-hydroxyacyl-CoA dehydrogenase: Mtpalpha.
24) 3-Oxohexanoyl-CoA <=> Butanoyl-CoA + Acetyl-CoA. Acetyl-CoA + Butanoyl-CoA <=> CoA + 3-Oxohexanoyl-CoA (R01177, EC 2.3.1.16, 2.3.1.9). Catalysed by acetyl-CoA C-acetyltransferase: 123315605, 123316133; acetyl-CoA acyltransferase 2: yip2; acetyl-CoA acyltransferase: Mtpbeta.
25) Butanoyl-CoA <=> Crotonoyl-CoA. Butanoyl-CoA + FAD <=> FADH2 + Crotonoyl-CoA (R01175, EC 1.3.3.6, 1.3.8.1, 1.3.8.7). Catalysed by acyl-CoA oxidase: 123312731, 123313787, 123322123; butyryl-CoA dehydrogenase: 123316587, Arc42; acyl-CoA dehydrogenase: 123311348, 123318245; short-chain 2-methylacyl-CoA dehydrogenase: 123323030.
26) Crotonoyl-CoA <=> (S)-3-Hydroxybutanoyl-CoA. (S)-3-Hydroxybutanoyl-CoA <=> Crotonoyl-CoA + H2O (R03026, EC 4.2.1.17). Catalysed by enoyl-CoA hydratase: Echs1; enoyl-CoA hydratase / long-chain 3-hydroxyacyl-CoA dehydrogenase: Mtpalpha.
27) (S)-3-Hydroxybutanoyl-CoA <=> Acetoacetyl-CoA. (S)-3-Hydroxybutanoyl-CoA + NAD+ <=> Acetoacetyl-CoA + NADH + H+ (R01975, EC 1.1.1.35). Catalysed by 3-hydroxyacyl-CoA dehydrogenase: 123318026, 123318027.
28) Acetoacetyl-CoA <=> Acetyl-CoA. 2 Acetyl-CoA <=> CoA + Acetoacetyl-CoA (R00238, EC 2.3.1.16, 2.3.1.9). Catalysed by acetyl-CoA C-acetyltransferase: 123315605, 123316133; acetyl-CoA acyltransferase 2: yip2; acetyl-CoA acyltransferase: Mtpbeta.

## Reaction sequence 3
1) Acyl-CoA + Acetyl-CoA => 3-Oxoacyl-CoA. Acyl-CoA + Acetyl-CoA <=> CoA + 3-Oxoacyl-CoA (R00391, EC 2.3.1.16). Catalysed by acetyl-CoA acyltransferase 2: yip2; acetyl-CoA acyltransferase: Mtpbeta.
2) 3-Oxoacyl-CoA => (3S)-3-Hydroxyacyl-CoA. (3S)-3-Hydroxyacyl-CoA + NAD+ <=> 3-Oxoacyl-CoA + NADH + H+ (R01778, EC 1.1.1.211, 1.1.1.35). Catalysed by 3-hydroxyacyl-CoA dehydrogenase: 123318026, 123318027; enoyl-CoA hydratase / long-chain 3-hydroxyacyl-CoA dehydrogenase: Mtpalpha.
3) (3S)-3-Hydroxyacyl-CoA => trans-2,3-Dehydroacyl-CoA. (3S)-3-Hydroxyacyl-CoA <=> trans-2,3-Dehydroacyl-CoA + H2O (R02685, EC 4.2.1.17). Catalysed by enoyl-CoA hydratase: Echs1; enoyl-CoA hydratase / long-chain 3-hydroxyacyl-CoA dehydrogenase: Mtpalpha.
4) trans-2,3-Dehydroacyl-CoA => Acyl-CoA. Acyl-CoA + NADP+ <=> trans-2,3-Dehydroacyl-CoA + NADPH + H+ (R07162, EC 1.3.1.38). Catalysed by mitochondrial enoyl-[acyl-carrier protein] reductase / trans-2-enoyl-CoA reductase: 123316730.
5) From the substrate of step 1: Butanoyl-CoA + Acetyl-CoA <=> 3-Oxohexanoyl-CoA. Reaction R01177 (123315605, 123316133, yip2, Mtpbeta), as in step 24 of reaction sequence 2.
6) 3-Oxohexanoyl-CoA <=> (S)-Hydroxyhexanoyl-CoA. Reaction R04748 (123318026, 123318027, Mtpalpha), as in step 23 of reaction sequence 2.
7) (S)-Hydroxyhexanoyl-CoA <=> trans-Hex-2-enoyl-CoA. Reaction R04749 (Echs1, Mtpalpha), as in step 22 of reaction sequence 2.
8) trans-Hex-2-enoyl-CoA => Hexanoyl-CoA. trans-Hex-2-enoyl-CoA + NADPH + H+ <=> Hexanoyl-CoA + NADP+ (R06985, EC 1.3.1.38). Catalysed by mitochondrial enoyl-[acyl-carrier protein] reductase / trans-2-enoyl-CoA reductase: 123316730.
9) Hexanoyl-CoA + Acetyl-CoA <=> 3-Oxooctanoyl-CoA. Reaction R04747 (yip2, Mtpbeta), as in step 20 of reaction sequence 2.
10) 3-Oxooctanoyl-CoA <=> (S)-3-Hydroxyoctanoyl-CoA. Reaction R04745 (123318026, 123318027, Mtpalpha), as in step 19 of reaction sequence 2.
11) (S)-3-Hydroxyoctanoyl-CoA <=> trans-Oct-2-enoyl-CoA. Reaction R04746 (Echs1, Mtpalpha), as in step 18 of reaction sequence 2.
12) trans-Oct-2-enoyl-CoA => Octanoyl-CoA. Octanoyl-CoA + NADP+ <=> trans-Oct-2-enoyl-CoA + NADPH + H+ (R03776, EC 1.3.1.38). Catalysed by mitochondrial enoyl-[acyl-carrier protein] reductase / trans-2-enoyl-CoA reductase: 123316730.
13) Octanoyl-CoA + Acetyl-CoA <=> 3-Oxodecanoyl-CoA. Reaction R03778 (yip2, Mtpbeta), as in step 16 of reaction sequence 2.
14) 3-Oxodecanoyl-CoA <=> (S)-Hydroxydecanoyl-CoA. Reaction R04743 (123318026, 123318027, Mtpalpha), as in step 15 of reaction sequence 2.
15) (S)-Hydroxydecanoyl-CoA <=> trans-Dec-2-enoyl-CoA. Reaction R04744 (Echs1, Mtpalpha), as in step 14 of reaction sequence 2.
16) trans-Dec-2-enoyl-CoA => Decanoyl-CoA. Decanoyl-CoA + NADP+ <=> trans-Dec-2-enoyl-CoA + NADPH + H+ (R04753, EC 1.3.1.38). Catalysed by mitochondrial enoyl-[acyl-carrier protein] reductase / trans-2-enoyl-CoA reductase: 123316730.
17) Decanoyl-CoA + Acetyl-CoA <=> 3-Oxododecanoyl-CoA. Reaction R04742 (yip2, Mtpbeta), as in step 12 of reaction sequence 2.
18) 3-Oxododecanoyl-CoA <=> (S)-3-Hydroxydodecanoyl-CoA. Reaction R04741 (123318026, 123318027, Mtpalpha), as in step 11 of reaction sequence 2.
19) (S)-3-Hydroxydodecanoyl-CoA <=> 2-trans-Dodecenoyl-CoA. Reaction R04170 (Echs1, Mtpalpha), as in step 10 of reaction sequence 2.
20) 2-trans-Dodecenoyl-CoA => Lauroyl-CoA. Lauroyl-CoA + NADP+ <=> 2-trans-Dodecenoyl-CoA + NADPH + H+ (R03856, EC 1.3.1.38). Catalysed by mitochondrial enoyl-[acyl-carrier protein] reductase / trans-2-enoyl-CoA reductase: 123316730.
21) Lauroyl-CoA + Acetyl-CoA <=> 3-Oxotetradecanoyl-CoA. Reaction R03858 (yip2, Mtpbeta), as in step 8 of reaction sequence 2.
22) 3-Oxotetradecanoyl-CoA <=> (S)-3-Hydroxytetradecanoyl-CoA. Reaction R04739 (123318026, 123318027, Mtpalpha), as in step 7 of reaction sequence 2.
23) (S)-3-Hydroxytetradecanoyl-CoA <=> trans-Tetradec-2-enoyl-CoA. Reaction R04740 (Echs1, Mtpalpha), as in step 6 of reaction sequence 2.
24) trans-Tetradec-2-enoyl-CoA => Tetradecanoyl-CoA. Tetradecanoyl-CoA + NADP+ <=> trans-Tetradec-2-enoyl-CoA + NADPH + H+ (R03989, EC 1.3.1.38). Catalysed by mitochondrial enoyl-[acyl-carrier protein] reductase / trans-2-enoyl-CoA reductase: 123316730.
25) Tetradecanoyl-CoA + Acetyl-CoA <=> 3-Oxopalmitoyl-CoA. Reaction R03991 (yip2, Mtpbeta), as in step 4 of reaction sequence 2.
26) 3-Oxopalmitoyl-CoA <=> (S)-3-Hydroxyhexadecanoyl-CoA. Reaction R04737 (123318026, 123318027, Mtpalpha), as in step 3 of reaction sequence 2.
27) (S)-3-Hydroxyhexadecanoyl-CoA <=> trans-Hexadec-2-enoyl-CoA. Reaction R04738 (Echs1, Mtpalpha), as in step 2 of reaction sequence 2.
28) trans-Hexadec-2-enoyl-CoA => Palmitoyl-CoA. Palmitoyl-CoA + NADP+ <=> trans-Hexadec-2-enoyl-CoA + NADPH + H+ (R01278, EC 1.3.1.38). Catalysed by mitochondrial enoyl-[acyl-carrier protein] reductase / trans-2-enoyl-CoA reductase: 123316730.

## Reaction sequence 4
1) (6Z,9Z,12Z,15Z,18Z,21Z)-Tetracosahexaenoyl-CoA => (2E,6Z,9Z,12Z,15Z,18Z,21Z)-Tetracosaheptaenoyl-CoA. (6Z,9Z,12Z,15Z,18Z,21Z)-Tetracosahexaenoyl-CoA + Oxygen <=> (2E,6Z,9Z,12Z,15Z,18Z,21Z)-Tetracosaheptaenoyl-CoA + Hydrogen peroxide (R07934, EC 1.3.3.6). Catalysed by acyl-CoA oxidase: 123312731, 123313787, 123322123.
2) (2E,6Z,9Z,12Z,15Z,18Z,21Z)-Tetracosaheptaenoyl-CoA => (3R,6Z,9Z,12Z,15Z,18Z,21Z)-3-Hydroxytetracosahexaenoyl-CoA. (3R,6Z,9Z,12Z,15Z,18Z,21Z)-3-Hydroxytetracosahexaenoyl-CoA <=> (2E,6Z,9Z,12Z,15Z,18Z,21Z)-Tetracosaheptaenoyl-CoA + H2O (R07935, EC 4.2.1.119). Catalysed by (3R)-3-hydroxyacyl-CoA dehydrogenase / 3a,7a,12a-trihydroxy-5b-cholest-24-enoyl-CoA hydratase / enoyl-CoA hydratase 2: 123306476.
3) (3R,6Z,9Z,12Z,15Z,18Z,21Z)-3-Hydroxytetracosahexaenoyl-CoA => (6Z,9Z,12Z,15Z,18Z,21Z)-3-Oxotetracosahexaenoyl-CoA. (3R,6Z,9Z,12Z,15Z,18Z,21Z)-3-Hydroxytetracosahexaenoyl-CoA + NAD+ <=> (6Z,9Z,12Z,15Z,18Z,21Z)-3-Oxotetracosahexaenoyl-CoA + NADH + H+ (R07936, EC 1.1.1.-). Catalysed by (3R)-3-hydroxyacyl-CoA dehydrogenase / 3a,7a,12a-trihydroxy-5b-cholest-24-enoyl-CoA hydratase / enoyl-CoA hydratase 2: 123306476.
4) (6Z,9Z,12Z,15Z,18Z,21Z)-3-Oxotetracosahexaenoyl-CoA => (4Z,7Z,10Z,13Z,16Z,19Z)-Docosahexaenoyl-CoA. (4Z,7Z,10Z,13Z,16Z,19Z)-Docosahexaenoyl-CoA + Acetyl-CoA <=> CoA + (6Z,9Z,12Z,15Z,18Z,21Z)-3-Oxotetracosahexaenoyl-CoA (R07937, EC 2.3.1.176). Catalysed by sterol carrier protein 2: ScpX (123321891).
5) New starting compound: (6Z,9Z,12Z,15Z,18Z)-Tetracosapentaenoyl-CoA => (2E,6Z,9Z,12Z,15Z,18Z)-Tetracosahexaenoyl-CoA. (6Z,9Z,12Z,15Z,18Z)-Tetracosapentaenoyl-CoA + Oxygen <=> (2E,6Z,9Z,12Z,15Z,18Z)-Tetracosahexaenoyl-CoA + Hydrogen peroxide (R07950, EC 1.3.3.6). Catalysed by acyl-CoA oxidase: 123312731, 123313787, 123322123.
6) (2E,6Z,9Z,12Z,15Z,18Z)-Tetracosahexaenoyl-CoA => (3R,6Z,9Z,12Z,15Z,18Z)-3-Hydroxytetracosapentaenoyl-CoA. (3R,6Z,9Z,12Z,15Z,18Z)-3-Hydroxytetracosapentaenoyl-CoA <=> (2E,6Z,9Z,12Z,15Z,18Z)-Tetracosahexaenoyl-CoA + H2O (R07951, EC 4.2.1.119). Catalysed by (3R)-3-hydroxyacyl-CoA dehydrogenase / 3a,7a,12a-trihydroxy-5b-cholest-24-enoyl-CoA hydratase / enoyl-CoA hydratase 2: 123306476.
7) (3R,6Z,9Z,12Z,15Z,18Z)-3-Hydroxytetracosapentaenoyl-CoA => (6Z,9Z,12Z,15Z,18Z)-3-Oxotetracosapentaenoyl-CoA. (3R,6Z,9Z,12Z,15Z,18Z)-3-Hydroxytetracosapentaenoyl-CoA + NAD+ <=> (6Z,9Z,12Z,15Z,18Z)-3-Oxotetracosapentaenoyl-CoA + NADH + H+ (R07952, EC 1.1.1.-). Catalysed by (3R)-3-hydroxyacyl-CoA dehydrogenase / 3a,7a,12a-trihydroxy-5b-cholest-24-enoyl-CoA hydratase / enoyl-CoA hydratase 2: 123306476.
8) (6Z,9Z,12Z,15Z,18Z)-3-Oxotetracosapentaenoyl-CoA => (4Z,7Z,10Z,13Z,16Z)-Docosapentaenoyl-CoA. (4Z,7Z,10Z,13Z,16Z)-Docosapentaenoyl-CoA + Acetyl-CoA <=> CoA + (6Z,9Z,12Z,15Z,18Z)-3-Oxotetracosapentaenoyl-CoA (R07953, EC 2.3.1.176). Catalysed by sterol carrier protein 2: ScpX.

## Reaction sequence 5
1) Acetyl-CoA => Malonyl-CoA. ATP + Acetyl-CoA + HCO3- <=> ADP + Orthophosphate + Malonyl-CoA (R00742, EC 6.4.1.2). Catalysed by acetyl-CoA carboxylase / biotin carboxylase 1: 123319781.
2) Malonyl-CoA => Malonyl-[acyl-carrier protein]. Malonyl-CoA + Acyl-carrier protein <=> CoA + Malonyl-[acyl-carrier protein] (R01626, EC 2.3.1.39, 2.3.1.85). Catalysed by [acyl-carrier-protein] S-malonyltransferase: beg (123320292); fatty acid synthase, animal type: 123308581, 123309761, 123318444, 123320890, 123320891, 123321139, 123322789.
3) From the substrate of step 1: Acetyl-CoA => Acetyl-[acyl-carrier protein]. Acetyl-CoA + Acyl-carrier protein <=> CoA + Acetyl-[acyl-carrier protein] (R01624, EC 2.3.1.85). Catalysed by fatty acid synthase, animal type: 123308581, 123309761, 123318444, 123320890, 123320891, 123321139, 123322789.
4) Acetyl-[acyl-carrier protein] + Malonyl-[acyl-carrier protein] => Acetoacetyl-[acp]. Reaction R04355 (123308581, 123309761, 123318444, 123320890, 123320891, 123321139, 123322789, 123313007), as in step 1 of reaction sequence 1.

## Further reactions
- Hexadecanoic acid => Palmitoyl-CoA. ATP + Hexadecanoic acid + CoA <=> AMP + Palmitoyl-CoA + Diphosphate (R01280, EC 6.2.1.3). Catalysed by long-chain-fatty-acid---CoA ligase: Acsl (123312569), 123317592; long-chain-fatty-acid---CoA ligase: bgm (123321335).
- Hexadecanoyl-[acp] => Hexadecanoic acid. Hexadecanoyl-[acp] + H2O <=> Acyl-carrier protein + Hexadecanoic acid (R01706, EC 2.3.1.85). Catalysed by fatty acid synthase, animal type: 123308581, 123309761, 123318444, 123320890, 123320891, 123321139, 123322789.
- Hexadecanoyl-[acp] => 3-Oxostearoyl-[acp]. Hexadecanoyl-[acp] + Malonyl-[acyl-carrier protein] <=> 3-Oxostearoyl-[acp] + Acyl-carrier protein + CO2 (R07762, EC 2.3.1.179, 2.3.1.199). Catalysed by 3-oxoacyl-[acyl-carrier-protein] synthase II: 123313007; elongation of very long chain fatty acids protein 6: 123311388, 123311755, 123312037, 123312447, 123312448.
- Palmitoyl-CoA => Hexadecanoic acid. Palmitoyl-CoA + H2O <=> CoA + Hexadecanoic acid (R01274, EC 3.1.2.22). Catalysed by palmitoyl-protein thioesterase: Ppt2 (123311566), Ppt1 (123321647).
- Palmitoyl-CoA => 3-Oxostearoyl-CoA. Malonyl-CoA + Palmitoyl-CoA <=> 3-Oxostearoyl-CoA + CoA + CO2 (R07758, EC 2.3.1.199). Catalysed by elongation of very long chain fatty acids protein 6: 123311388, 123311755, 123312037, 123312447, 123312448.
- 3-Oxostearoyl-CoA => 3-Hydroxyoctadecanoyl-CoA. 3-Oxostearoyl-CoA + NADPH + H+ <=> 3-Hydroxyoctadecanoyl-CoA + NADP+ (R07759, EC 1.1.1.330). Catalysed by 17beta-estradiol 17-dehydrogenase / very-long-chain 3-oxoacyl-CoA reductase: 123318966, 123321627.
- 3-Hydroxyoctadecanoyl-CoA => (2E)-Octadecenoyl-CoA. 3-Hydroxyoctadecanoyl-CoA <=> (2E)-Octadecenoyl-CoA + H2O (R07760, EC 4.2.1.134). Catalysed by very-long-chain (3R)-3-hydroxyacyl-CoA dehydratase: Hacd1 (123310827), Hacd2 (123316105).
- (2E)-Octadecenoyl-CoA => Stearoyl-CoA. (2E)-Octadecenoyl-CoA + NADPH + H+ <=> Stearoyl-CoA + NADP+ (R07761, EC 1.3.1.93). Catalysed by very-long-chain enoyl-CoA reductase: Sc2 (123321790).
- Links Stearoyl-CoA and Oleoyl-CoA. Stearoyl-CoA + 2 Ferrocytochrome b5 + Oxygen + 2 H+ <=> Oleoyl-CoA + 2 Ferricytochrome b5 + 2 H2O (R02222, EC 1.14.19.1). Catalysed by stearoyl-CoA desaturase (Delta-9 desaturase): 123315010, Z9desB (123318445), 123318446, 123318697, 123318902.
- L-Palmitoylcarnitine => Palmitoyl-CoA. Palmitoyl-CoA + L-Carnitine <=> CoA + L-Palmitoylcarnitine (R01923, EC 2.3.1.21). Catalysed by carnitine O-palmitoyltransferase 1, liver isoform: whd (123310367); carnitine O-palmitoyltransferase 2: CPT2 (123321914).
- Malonate => Malonyl-CoA. ATP + Malonate + CoA <=> AMP + Diphosphate + Malonyl-CoA (R12300, EC 6.2.1.76, 6.2.1.-). Catalysed by malonyl-CoA/methylmalonyl-CoA synthetase: Acsf3 (123307725).

## Other genes on the map
- 123316144: elongation of very long chain fatty acids protein AAEL008004-like [K10249; EC 2.3.1.199]
- 123318729: elongation of very long chain fatty acids protein 4-like isoform X1 [K10249; EC 2.3.1.199]
- 123320281: elongation of very long chain fatty acids protein AAEL008004-like [K10249; EC 2.3.1.199]
- 123317467: estradiol 17-beta-dehydrogenase 8 [K13370; EC 1.1.1.62, 1.1.1.239]

This pathway is Fatty acid metabolism - Coccinella septempunctata (seven-spotted ladybird).
KEGG pathway cset01212
Class: Pathway map

## Modules complete in this genome
- beta-Oxidation, acyl-CoA synthesis (M00086)
- Fatty acid elongation in endoplasmic reticulum (M00415)
- Fatty acid biosynthesis, initiation (M00082)
- Fatty acid biosynthesis, elongation (M00083)
- Fatty acid elongation in mitochondria (M00085)
- beta-Oxidation (M00087)
- beta-Oxidation, peroxisome, VLCFA (M00861)
